pyruvate fermentation to butanoate in Bacteroides caccae
Subsystem of Generated by homology with MetaCyc database (JunGeng/Microbiota-D3), a genome-scale metabolic model of Bacteroides caccae. It holds 3 reactions and 3 genes.

reaction | equation | compartment | EC | gene rule | PMID
butyrate kinase | ATP + butanoate <-> ADP + butanoyl phosphate | system | 2.7.2.7 | WP_005675523.1 | -
phosphotransbutyrylase | butanoyl-CoA + phosphate <-> butanoyl phosphate + CoA | system | 2.3.1.19 | WP_005675524.1 | -
pyruvate synthase;pyruvate:ferredoxin oxidoreductase;pyruvate ferredoxin oxidoreductase;pyruvate-ferredoxin oxidoreductase | CoA + 2 Oxidized-ferredoxins + pyruvate <-> acetyl-CoA + CO2 + H+ + 2 Reduced-ferredoxins | system | 1.2.7.1 | WP_005678365.1 | -